Alanine, aspartate and glutamate metabolism in Homo sapiens
Subsystem of blankName (saracardoso/Metabolic_Models), a genome-scale metabolic model of Homo sapiens. It holds 37 reactions and 37 genes.

reaction | equation | compartment | EC | gene rule | PMID
MAR03822 | 1-pyrroline-5-carboxylate + 2 H2O + NAD+ → glutamate + H+ + NADH | mitochondria | 1.5.1.12 | ALDH4A1 | - Closed in the default model.
MAR03804 | AKG + 2 H+ + NADPH + NH3 ⇌ glutamate + H2O + NADP+ | mitochondria | 1.4.1.3 | GLUD1 or GLUD2 | 11254391, 3377777
MAR03827 | AKG + aspartate ⇌ glutamate + OAA | mitochondria | 2.6.1.1 | GOT2 | 3207426, 7499788, 7719646
MAR04693 | 4-aminobutyrate + AKG ⇌ glutamate + succinate semialdehyde | mitochondria | 2.6.1.19 | ABAT | -
MAR04287 | H2O + NADP+ + succinate semialdehyde → 2 H+ + NADPH + succinate | mitochondria | 1.2.1.16 | LDHA | 4066712, 7814412
MAR04285 | H2O + NAD+ + succinate semialdehyde → 2 H+ + NADH + succinate | mitochondria | 1.2.1.24, 1.2.1.16 | ALDH5A1 or KIAA0319 | 3190233, 656447, 7616245, 7814412 Closed in the default model.
MAR11565: Formation of 4-Hydroxy-Butyrate | H+ + NADH + succinate semialdehyde → NAD+ + 4-Hydroxy-Butyrate | mitochondria | 2.3.1.9 | - | 9553943, 3126356
MAR03862 | asparagine + H2O → aspartate + H+ + NH3 | mitochondria | 3.4.19.5 | ASRGL1 or ASPG | - Closed in the default model.
MAR08626 | acetyl-CoA + aspartate → CoA + H+ + N-acetyl-L-aspartate | mitochondria | - | ASPNAT | - Closed in the default model.
MAR03870 | GSSG + H+ + NADPH → 2 GSH + NADP+ | mitochondria | 1.8.1.7 | GSR | 10708558, 10781871, 1154381, 12821209, 237922, 3003504, 31912, 4380255, 6170346, 8981046, 9621574
MAR03873 | 2 ATP + CO2 + H2O + NH3 → 2 ADP + carbamoyl-phosphate + 2 H+ + Pi | mitochondria | 6.3.4.16 | CPS1 | 15897806, 175068, 2893372, 3886433, 4347313, 7248316 Closed in the default model.
MAR08654 | 2 ATP + HCO3- + NH3 → 2 ADP + carbamoyl-phosphate + H+ + Pi | mitochondria | 6.3.4.16 | CPS1 | - Closed in the default model.
MAR03892 | glutamine + H2O → glutamate + H+ + NH3 | mitochondria | 3.5.1.2, 3.5.1.38 | GLS | 11015561, 11130979, 17267261, 6704422
MAR04118 | GSSG + H+ + NADPH → 2 GSH + NADP+ | cytosol | 1.8.1.7 | GSR | 10708558, 10781871, 1154381, 12821209, 237922, 3003504, 31912, 4380255, 6170346, 8981046, 9621574
MAR06969 | H2O + N-acetyl-L-asparagine → acetate + asparagine | cytosol | 3.5.1.15 | ASPA or ACY3 | 10837925, 8252036 Closed in the default model.
MAR04172 | asparagine + H2O → aspartate + H+ + NH3 | cytosol | 3.5.1.1, 3.5.1.38 | ASRGL1 or ASPG | 4311065, 4894450 Closed in the default model.
MAR03811 | aspartate + ATP + citrulline → AMP + argininosuccinate + H+ + PPi | cytosol | 6.3.4.5 | ASS1 | 12055339, 518841, 6194510, 650761, 652976, 7776957 Closed in the default model.
MAR03813 | arginine + fumarate ⇌ argininosuccinate | cytosol | 4.3.2.1 | ASL or CRCP | 11092456, 12055339
MAR03829 | AKG + aspartate ⇌ glutamate + OAA | cytosol | 2.6.1.1 | GOT1 or GOT1L1 | 3207426, 7499788, 7719646
MAR03890 | ATP + glutamate + NH3 → ADP + glutamine + Pi | cytosol | 6.3.1.2 | GLUL or LGSN | 11080211, 1356223, 14583610, 16213501, 7595668, 8838581, 9053810 Closed in the default model.
MAR09802 | glutamine + H2O → glutamate + H+ + NH3 | cytosol | 3.5.1.2, 3.5.1.38 | GLS2 | 11015561, 11130979, 17267261, 6704422 Closed in the default model.
MAR04690 | glutamate + H+ → 4-aminobutyrate + CO2 | cytosol | 4.1.1.15 | GAD1 or GAD2 | - Closed in the default model.
MAR06970 | (S)-2-aminobutanoate + AKG ⇌ 2-oxobutyrate + glutamate | cytosol | 2.6.1.2 | GPT | 6820415
MAR03903 | aspartate + ATP + glutamine + H2O → AMP + asparagine + glutamate + H+ + PPi | cytosol | 6.3.5.4 | ASNS | 4216348
MAR04196 | glutamine + pyruvate → 2-oxoglutaramate + alanine | cytosol | 2.6.1.15, 2.6.1.63 | KYAT1 | 12850267, 1296212, 3003500, 4762917, 4797019, 4822504, 5059882 Closed in the default model.
MAR04114 | 2-oxoglutaramate + H2O → AKG + H+ + NH3 | cytosol | 3.5.1.3 | NIT2 | 3003502, 319948, 4436326, 5114531, 894284 Closed in the default model.
MAR03899 | AKG + alanine → glutamate + pyruvate | cytosol | 2.6.1.2 | GPT | 15663181, 2088925, 454616 Closed in the default model.
MAR07642 | D-alanine ⇌ alanine | cytosol | - | PLPBP | -
MAR03831 | aspartate → fumarate + H+ + NH3 | cytosol | 4.3.1.1 | FH | -
MAR07641 | D-aspartate + H2O + O2 → H+ + H2O2 + NH3 + OAA | peroxisome | 1.4.3.1 | DDO | -
MAR08628 | H2O + N-acetyl-L-aspartate → acetate + aspartate | cytosol | 3.5.1.15 | ASPA or ACY3 | - Closed in the default model.
MAR03802 | AKG + 2 H+ + NADH + NH3 → glutamate + H2O + NAD+ | mitochondria | 1.4.1.3 | GLUD1 or GLUD2 | 11254391, 3377777 Closed in the default model.
MAR03865 | 3-sulfinoalanine + AKG + H+ → 3-sulfinylpyruvic acid + glutamate | mitochondria | 2.6.1.1, 2.6.1.7 | GOT2 | -
MAR04109 | AKG + alanine → glutamate + pyruvate | mitochondria | 2.6.1.2 | GPT2 | 15663181, 2088925, 454616 Closed in the default model.
MAR04197 | glutamine + pyruvate → 2-oxoglutaramate + alanine | mitochondria | 2.6.1.15, 2.6.1.63 | AADAT or KYAT3 | 12850267, 1296212, 3003500, 4762917, 4797019, 4822504, 5059882 Closed in the default model.
MAR04115 | 2-oxoglutaramate + H2O → AKG + H+ + NH3 | mitochondria | 3.5.1.3 | NIT2 | 3003502, 319948, 4436326, 5114531, 894284 Closed in the default model.
MAR06780 | AKG + tyrosine → 4-hydroxyphenylpyruvate + glutamate | mitochondria | 2.6.1.5, 2.6.1.57, 2.6.1.1 | GOT2 or TAT | -

Genes: GLUD1, GLUD2, ASS1, ASL, CRCP, ALDH4A1, GOT2, GOT1, GOT1L1, FH, ASRGL1, ASPG, GSR, CPS1, GLUL, LGSN, GLS, GLS2, GPT, ASNS, GPT2, NIT2, KYAT1, AADAT, KYAT3, LDHA, GAD1, GAD2, ABAT, TAT, ASPA, ACY3, DDO, PLPBP, ASPNAT, ALDH5A1, KIAA0319